SRR9220527.asm1 (Gibbons-Lab/2021_microbiome_course_data): Purine metabolism
Organism: an organism or community that the file does not name
14 reactions and 9 genes.
The model file names no subsystems; reactions are grouped by the subsystem or pathway that their identifiers have in BiGG, VMH, KEGG or MetaCyc, so a group may be only a fragment of its pathway.

reaction | equation | compartment | EC | gene rule | PMID
DGTP:pyruvate 2-O-phosphotransferase, cytosol | DGDP + H+ + Phosphoenolpyruvate -> DGTP + Pyruvate | cytosol | 2.7.1.40 | k141_33_191 | -
ANTDR | ATP + Reduced FMN -> DATP + FMN C17H19N4O9P + H2O | cytosol | - | k141_33_6 | -
AP3S | ADP + ATP + 4 H+ -> P1,P3-Bis(5-adenosyl) triphosphate + Diphosphate | cytosol | - | k141_17_1 | -
TPHAP | H2O + P1,P3-Bis(5-adenosyl) triphosphate -> ADP + AMP + 5 H+ | cytosol | - | - | -
Deoxyadenosine kinase | ATP + Deoxyadenosine -> ADP + DAMP + H+ | cytosol | 2.7.1.145, 2.7.1.74, 2.7.1.76 | k141_50_82 | -
Deoxyguanosine kinase | ATP + Deoxyguanosine -> ADP + DGMP + H+ | cytosol | 2.7.1.113, 2.7.1.145, 2.7.1.74 | k141_17_31 or k141_50_82 | -
GDPDPKE | ATP + GTP + 6 H+ -> AMP + PppGpp | cytosol | - | k141_2_45 or k141_48_63 | -
GDTPR | H2O + PppGpp -> 8 H+ + Phosphate + Guanosine 3',5'-bis(diphosphate) | cytosol | - | k141_2_45 | -
PPGPPDPE | H2O + PppGpp -> GTP + 7 H+ + Diphosphate | cytosol | - | k141_48_63 | -
Ribosylpyrimidine nucleosidase | Guanosine + H2O -> Guanine + D-Ribose | cytosol | 3.2.2.1, 3.2.2.8 | k141_19_55 | -
Nucleoside diphosphate kinase  ATPIDP | ATP + IDP <-> ADP + ITP | cytosol | 2.7.4.6 | k141_20_272 | -
R1PI | 2-Deoxy-D-ribose 1-phosphate + 2 H+ <-> 2-deoxy-alpha-D-ribose 1-phosphate | cytosol | - | - | -
RNTR2_2 | Reduced FMN + GTP -> DGTP + FMN C17H19N4O9P + H2O | cytosol | - | k141_33_6 | -
DATP:pyruvate O2-phosphotransferase Purine metabolism EC:2.7.1.40 | DADP + H+ + Phosphoenolpyruvate -> DATP + Pyruvate | cytosol | 2.7.1.40 | k141_33_191 | -

Genes: k141_33_191, k141_33_6, k141_17_1, k141_50_82, k141_17_31, k141_2_45, k141_48_63, k141_19_55, k141_20_272